Pathway: Biosynthesis of unsaturated fatty acids - Bradyrhizobium sp. Ash2021
KEGG pathway braa01040
Organism: Bradyrhizobium sp. Ash2021 (Prokaryotes > Bacteria > Alphaproteobacteria > Bradyrhizobium)
Derived from the reference map by orthology, which does not show that the pathway is active here.
Only part of this genome's gene assignments is listed here.
Class: Metabolism > Lipid metabolism

## Reactions
- Palmitoyl-CoA => Hexadecanoic acid. Palmitoyl-CoA + H2O <=> CoA + Hexadecanoic acid (R01274, EC 3.1.2.2, 3.1.2.20, 3.1.2.-). Catalysed by acyl-CoA thioesterase I: NL528_02190, NL528_34660; acyl-CoA thioesterase II: tesB (NL528_01345).
- Stearoyl-CoA => Oleoyl-CoA. Stearoyl-CoA + 2 Ferrocytochrome b5 + Oxygen + 2 H+ <=> Oleoyl-CoA + 2 Ferricytochrome b5 + 2 H2O (R02222, EC 1.14.19.1). Catalysed by stearoyl-CoA desaturase (Delta-9 desaturase): NL528_20765.
- Palmitoyl-CoA => Palmitoleoyl-CoA. Palmitoyl-CoA + 2 Ferrocytochrome b5 + Oxygen + 2 H+ <=> Palmitoleoyl-CoA + 2 Ferricytochrome b5 + 2 H2O (R12173, EC 1.14.19.1). Catalysed by stearoyl-CoA desaturase (Delta-9 desaturase): NL528_20765.
